One subsystem of KBase model GCF_000196275.1, a genome-scale metabolic model of Deinococcus geothermalis DSM 11300: 7 reactions and 4 genes.
The model file names no subsystems; reactions are grouped by the subsystem or pathway that their identifiers have in BiGG, VMH, KEGG or MetaCyc, so a group may be only a fragment of its pathway.

1. Undecaprenyl-diphosphate phosphohydrolase, EC 3.6.1.27
   H2O + Bactoprenyl diphosphate → Phosphate + 2 H+ + Undecaprenylphosphate  (cytosol)
   Genes: DGEO_RS07955

2. UDPMurAc(oyl-L-Ala-D-gamma-Glu-L-Lys-D-Ala-D-Ala):undecaprenyl-phosphate phospho-N-acetylmuramoyl-pentapeptide-transferase, EC 2.7.8.13
   Undecaprenylphosphate + UDPMurAc(oyl-L-Ala-D-gamma-Glu-L-Lys-D-Ala-D-Ala) ⇌ UMP + MurAc(oyl-L-Ala-D-gamma-Glu-L-Lys-D-Ala-D-Ala)-diphospho- undecaprenol  (cytosol)
   Genes: DGEO_RS10015

3. UDP-N-acetylmuramoyl-L-alanyl-gamma-D-glutamyl-meso-2,6-diaminopimeloyl-D-alanyl-D-alanine:undecaprenyl-phosphate phospho-N-acetylmuramoyl-pentapeptide-transferase, EC 2.7.8.13
   Undecaprenylphosphate + UDP-N-acetylmuramoyl-L-alanyl-D-glutamyl-6-carboxy-L-lysyl-D-alanyl- D-alanine ⇌ UMP + Undecaprenyl-diphospho-N-acetylmuramoyl-L-alanyl-D-glutamyl-meso-2-6-diaminopimeloyl-D-alanyl-D-alanine  (cytosol)
   Genes: DGEO_RS10015

4. UDP-N-acetyl-D-glucosamine:undecaprenyl-diphospho-N-acetylmuramoyl-L-alanyl-gamma-D-glutamyl-meso-2,6-diaminopimeloyl-D-alanyl-D-alanine 4-beta-N-acetylglucosaminlytransferase, EC 2.4.1.227
   UDP-N-acetylglucosamine + Undecaprenyl-diphospho-N-acetylmuramoyl-L-alanyl-D-glutamyl-meso-2-6-diaminopimeloyl-D-alanyl-D-alanine ⇌ UDP + Undecaprenyl-diphospho-N-acetylmuramoyl--N-acetylglucosamine-L-ala-D-glu-meso-2-6-diaminopimeloyl-D-ala-D-ala  (cytosol)
   Genes: DGEO_RS10890

5. Undecaprenyl-diphospho-N-acetylmuramoyl-(N-acetylglucosamine)-, EC 6.3.1.2
   ATP + NH3 + Undecaprenyl-diphospho-N-acetylmuramoyl--N-acetylglucosamine-L-ala-D-glu-meso-2-6-diaminopimeloyl-D-ala-D-ala → ADP + Phosphate + H+ + Undecaprenyl-diphospho-N-acetylmuramoyl-(N-acetylglucosamine)-L-alanyl-D-glutaminyl-meso-2,6-diaminopimeloyl-D-alanyl-D-alanine  (cytosol)
   Genes: DGEO_RS08705

6. UDP-N-acetyl-D-glucosamine:N-acetyl-alpha-D-muramyl(oyl-L-Ala-gamma-D-Glu-L-Lys-D-Ala-D-Ala)-diphosphoundecaprenol 4-beta-N-acetylglucosaminlytransferase, EC 2.4.1.227
   UDP-N-acetylglucosamine + MurAc(oyl-L-Ala-D-gamma-Glu-L-Lys-D-Ala-D-Ala)-diphospho- undecaprenol ⇌ UDP + Undecaprenyl-diphospho-N-acetylmuramoyl-(N-acetylglucosamine)-L-alanyl-gamma-D-glutamyl-L-lysyl-D-alanyl-D-alanine  (cytosol)
   Genes: DGEO_RS10890

7. Undecaprenyl-diphospho-N-acetylmuramoyl-(N-acetylglucosamine)-L-alanyl-gamma-D-glutamyl-L-lysyl-D-alanyl-D-alanine:ammonia ligase (ADP-forming), EC 6.3.5.-
   ATP + NH3 + Undecaprenyl-diphospho-N-acetylmuramoyl-(N-acetylglucosamine)-L-alanyl-gamma-D-glutamyl-L-lysyl-D-alanyl-D-alanine → ADP + Phosphate + H+ + Undecaprenyl-diphospho-N-acetylmuramoyl-(N-acetylglucosamine)-L-alanyl-D-isoglutaminyl-L-lysyl-D-alanyl-D-alanine  (cytosol)
   Genes: DGEO_RS08705

Subsystem: Peptidoglycan biosynthesis